outputA (diCenzo-GC/Tn-Core): Riboflavin metabolism
Organism: an organism or community that the file does not name
9 reactions and 7 genes.
The model file names no subsystems; reactions are grouped by the subsystem or pathway that their identifiers have in BiGG, VMH, KEGG or MetaCyc, so a group may be only a fragment of its pathway.

1. 5-amino-6-(5-phosphoribitylamino)uracil:NADP+ 1'-oxidoreductase, EC 1.1.1.193
   NADP + 5-Amino-6--5-phosphoribitylaminouracil <-> H+ + NADPH + 5-Amino-6--5-phosphoribosylaminouracil  (cytosol)
   Genes: smc01772

2. GTP 7,8-8,9-dihydrolase (pyrophosphate-forming), EC 3.5.4.25
   3 H2O + GTP -> H+ + PPi + Formate + 2,5-Diamino-6-(5'-phosphoribosylamino)-4-pyrimidineone  (cytosol)
   Genes: smc00008

3. 2,5-Diamino-6-hydroxy-4-(5-phosphoribosylamino)-pyrimidine, EC 3.5.4.26
   H+ + H2O + 2,5-Diamino-6-(5'-phosphoribosylamino)-4-pyrimidineone -> NH3 + 5-Amino-6--5-phosphoribosylaminouracil  (cytosol)
   Genes: (smc01772 and smc01772) or smc02414

4. 3,4-Dihydroxy-2-butanone 4-phosphate synthase, EC 4.1.99.12
   D-Ribulose5-phosphate -> H+ + Formate + 3-4-dihydroxy-2-butanone4-phosphate  (cytosol)
   Genes: smc00008 and smc00008

5. 6,7-Dimethyl-8-(1-D-ribityl)lumazine:6,7-dimethyl-8-(1-D-ribityl), EC 2.5.1.78
   4--1-D-Ribitylamino-5-aminouracil + 3-4-dihydroxy-2-butanone4-phosphate <-> H+ + 2 H2O + Phosphate + 6-7-Dimethyl-8--1-D-ribityllumazine  (cytosol)
   Genes: smc01609 or smc01777

6. 6,7-Dimethyl-8-(1-D-ribityl)lumazine:6,7-dimethyl-8-(1-D-ribityl), EC 2.5.1.9
   2 6-7-Dimethyl-8--1-D-ribityllumazine -> Riboflavin + 4--1-D-Ribitylamino-5-aminouracil  (cytosol)
   Genes: smc01773

7. ATP:riboflavin 5'-phosphotransferase, EC 2.7.1.26
   ATP + Riboflavin <-> ADP + FMN  (cytosol)
   Genes: smc00909 and smc00909

8. ATP:FMN adenylyltransferase, EC 2.7.7.2
   ATP + FMN -> PPi + FAD  (cytosol)
   Genes: smc00909 and smc00909

9. pyrimidine phosphatase, EC 3.1.3.-, 3.1.3.104
   H2O + 5-Amino-6--5-phosphoribitylaminouracil -> H+ + Phosphate + 4--1-D-Ribitylamino-5-aminouracil  (cytosol)
   Genes: unknown gene